# RNA polymerase - Lysinibacillus sp. BS3
KEGG pathway lyi03020
Organism: Lysinibacillus sp. BS3 (Prokaryotes > Bacteria > Bacilli > Lysinibacillus)
Projected from a reference pathway through KEGG orthologs, so not all of it need apply to this organism.
Only part of this genome's gene assignments is listed here.
Class: Genetic Information Processing > Transcription

## Genes
  AAJG31_14440: DNA-directed RNA polymerase subunit alpha [K03040; EC 2.7.7.6]
  rpoB (AAJG31_14240): DNA-directed RNA polymerase subunit beta [K03043; EC 2.7.7.6]
  rpoC (AAJG31_14245): DNA-directed RNA polymerase subunit beta' [K03046; EC 2.7.7.6]
